One subsystem of filtered-Reactions.tbl (DriesClose/Validation-PaRMMoSaHN), a genome-scale metabolic model of an organism or community that the file does not name: 7 reactions and 5 genes.

- H2O + L-Cysteine → H+ + Pyruvate + NH3 + H2S in the cytosol. L-Cysteine hydrogen-sulfide-lyase (deaminating; pyruvate-forming) (EC 4.4.1.1, 4.2.1.15), encoded by BCPNCO_00570 or BCPNCO_02180 or BCPNCO_02185 or BCPNCO_04915 or BCPNCO_14250.
- H2O + L-Cystine ⇌ Pyruvate + NH3 + Thiocysteine in the cytosol. L-Cystine L-Cysteine-lyase (deaminating) (EC 4.4.1.1, 4.2.1.15), encoded by BCPNCO_00570 or BCPNCO_02180 or BCPNCO_02185 or BCPNCO_04915 or BCPNCO_14250.
- H2O + Cystathionine → Pyruvate + NH3 + Homocysteine in the cytosol. Cystathionine L-homocysteine-lyase (deaminating) (EC 4.4.1.13, 4.4.1.6, 4.4.1.8), encoded by BCPNCO_00570 or BCPNCO_02185 or BCPNCO_04915 or BCPNCO_14250.
- H2O + Selenocystathionine → Pyruvate + NH3 + Selenohomocysteine in the cytosol. Selenocystathionine L-homocysteine-lyase (deaminating) (EC 4.4.1.13, 4.4.1.6, 4.4.1.8), encoded by BCPNCO_00570 or BCPNCO_02185 or BCPNCO_04915 or BCPNCO_14250.
- H2O + H+ + S-Alkyl-L-cysteine → Pyruvate + NH3 + Alkyl thiol in the cytosol. S-Alkyl-L-cysteine alkylthiol-lyase (deaminating) (EC 4.4.1.13, 4.4.1.6, 4.4.1.8), encoded by BCPNCO_00570 or BCPNCO_02185 or BCPNCO_04915 or BCPNCO_14250.
- H2O + H+ + S-Aryl-L-cysteine → Pyruvate + NH3 + RSH in the cytosol. RS-CH2-CH(NH3+)COO- thiol-lyase (deaminating) (EC 4.4.1.13, 4.4.1.6, 4.4.1.8), encoded by BCPNCO_00570 or BCPNCO_02185 or BCPNCO_04915 or BCPNCO_14250.
- H2O + (2R)-2-azaniumyl-4-{[(2R)-2-azaniumyl-2-carboxylatoethyl]sulfanyl}butanoate → Pyruvate + NH3 + Homocysteine in the cytosol. L-cystathionine L-homocysteine-lyase (deaminating; pyruvate-forming) (EC 4.4.1.13, 4.4.1.6, 4.4.1.8), encoded by BCPNCO_00570 or BCPNCO_02185 or BCPNCO_04915 or BCPNCO_14250.

Subsystem: glucosinolate biosynthesis from hexahomomethionine